Vitamin B6 metabolism in Finegoldia magna SY403409CC001050417
Subsystem of AGORA2 Finegoldia magna SY403409CC001050417, a genome-scale metabolic model of Finegoldia magna SY403409CC001050417, version 2.01. It holds 7 reactions and 9 genes.

1. 4-Hydroxy-L-threonine synthase, EC 4.2.3.1
   H2O + O-Phospho-4-hydroxy-L-threonine -> 4-Hydroxy-L-threonine + phosphate  (cytosol)
   Genes: HMPREF9489_RS03860 or HMPREF9489_RS09760

2. Erythrose 4-phosphate dehydrogenase, EC 1.2.1.72
   D-Erythrose 4-phosphate + H2O + NAD+ <-> 4-Phospho-D-erythronate + 2 H+ + NADH  (cytosol)
   Genes: 866779.4.1682.peg

3. Erythronate 4-phosphate (4per) dehydrogenase, EC 1.1.1.290
   4-Phospho-D-erythronate + NAD+ <-> H+ + NADH + 2-Oxo-3-hydroxy-4-phosphobutanoate  (cytosol)
   Genes: 866779.4.1319_4.peg or 866779.4.4_4.peg or 866779.4.467_4.peg

4. Pyridoxine biosynthesis glutamine amidotransferase, EC 2.4.2.-
   Glyceraldehyde 3-phosphate + L-glutamine + D-ribulose 5-phosphate(2-) -> L-glutamate + 3 H2O + H+ + phosphate + Pyridoxal 5-phosphate  (cytosol)
   Genes: HMPREF9489_RS01130

5. Pyridoxamine Kinase, EC 2.7.1.35
   ATP + Pyridoxamine -> ADP + H+ + Pyridoxamine 5-phosphate  (cytosol)
   Genes: HMPREF9489_RS03305

6. Pyridoxal Kinase, EC 2.7.1.35
   ATP + Pyridoxal -> ADP + H+ + Pyridoxal 5-phosphate  (cytosol)
   Genes: 866779.4.671_11.peg

7. Pyridoxine Kinase, EC 2.7.1.35
   ATP + Pyridoxine -> ADP + H+ + Pyridoxine 5-phosphate  (cytosol)
   Genes: HMPREF9489_RS03305

Genes: HMPREF9489_RS03860, HMPREF9489_RS09760, 866779.4.1682.peg, 866779.4.1319_4.peg, 866779.4.4_4.peg, 866779.4.467_4.peg, HMPREF9489_RS01130, HMPREF9489_RS03305, 866779.4.671_11.peg